Pyrimidine metabolism - Thermococcus sp. 5-4
KEGG pathway thh00240
Organism: Thermococcus sp. 5-4 (Prokaryotes > Archaea > Methanobacteriota > Thermococcus)
The steps and any description are KEGG's general ones. This genome's genes are matched to them by orthology.
Class: Metabolism > Nucleotide metabolism

Pyrimidine ribonucleotide biosynthesis, UMP => UDP/UTP,CDP/CTP (module M00052, complete in this genome)
1. UMP <=> UDP. ATP + UMP <=> ADP + UDP (R00158, EC 2.7.4.22). Catalysed by uridylate kinase: CDI07_08130.
2. UDP <=> UTP. ATP + UDP <=> ADP + UTP (R00156, EC 2.7.4.6). Catalysed by nucleoside-diphosphate kinase: CDI07_05405.
3. UTP => CTP. ATP + UTP + Ammonia <=> ADP + Orthophosphate + CTP (R00571, EC 6.3.4.2). Catalysed by CTP synthase: pyrG (CDI07_02420). Alternatively: ATP + UTP + L-Glutamine + H2O <=> ADP + Orthophosphate + CTP + L-Glutamate (R00573, EC 6.3.4.2). Catalysed by CTP synthase: pyrG.
4. CTP <=> CDP. ATP + CDP <=> ADP + CTP (R00570, EC 2.7.4.6). Catalysed by nucleoside-diphosphate kinase: CDI07_05405.

De novo pyrimidine biosynthesis, glutamine (+ PRPP) => UMP (module M00051, partly present)
1. L-Glutamine => Carbamoyl phosphate. Reaction R00575. No gene is listed for this step.
2. Carbamoyl phosphate => N-Carbamoyl-L-aspartate. Carbamoyl phosphate + L-Aspartate <=> Orthophosphate + N-Carbamoyl-L-aspartate (R01397, EC 2.1.3.2). Catalysed by aspartate carbamoyltransferase catalytic subunit: pyrB (CDI07_07645); aspartate carbamoyltransferase regulatory subunit: CDI07_07640.
3. N-Carbamoyl-L-aspartate <=> (S)-Dihydroorotate. (S)-Dihydroorotate + H2O <=> N-Carbamoyl-L-aspartate (R01993, EC 3.5.2.3). Catalysed by dihydroorotase: CDI07_09740.
4. (S)-Dihydroorotate <=> Orotate. (S)-Dihydroorotate + NAD+ <=> Orotate + H+ + NADH (R01869, EC 1.3.1.14). Catalysed by dihydroorotate dehydrogenase electron transfer subunit: CDI07_09735; dihydroorotate dehydrogenase (NAD+) catalytic subunit: CDI07_08095.
5. Orotate + 5-Phospho-alpha-D-ribose 1-diphosphate <=> Orotidine 5'-phosphate. Orotidine 5'-phosphate + Diphosphate <=> Orotate + 5-Phospho-alpha-D-ribose 1-diphosphate (R01870, EC 2.4.2.10). Catalysed by orotate phosphoribosyltransferase: CDI07_08435.
6. Orotidine 5'-phosphate => UMP. Orotidine 5'-phosphate <=> UMP + CO2 (R00965, EC 4.1.1.23). Catalysed by orotidine-5'-phosphate decarboxylase: pyrF (CDI07_06855).

Pyrimidine deoxyribonucleotide biosynthesis, UDP => dTTP (module M00938, partly present)
1. UDP => dUDP. dUDP + Thioredoxin disulfide + H2O <=> Thioredoxin + UDP (R02018, EC 1.17.4.1). Catalysed by ribonucleoside-diphosphate reductase alpha chain: CDI07_10010.
2. dUDP <=> dUTP. ATP + dUDP <=> ADP + dUTP (R02331, EC 2.7.4.6). Catalysed by nucleoside-diphosphate kinase: CDI07_05405.
3. dUTP => dUMP. Reaction R02100. No gene is listed for this step.
4. dUMP => dTMP. 5,10-Methylenetetrahydrofolate + dUMP + NADPH + H+ <=> Tetrahydrofolate + dTMP + NADP+ (R06613, EC 2.1.1.148). Catalysed by thymidylate synthase (FAD): CDI07_02845.
5. dTMP => dTDP. ATP + dTMP <=> ADP + dTDP (R02094, EC 2.7.4.9). Catalysed by dTMP kinase: CDI07_02055.
6. dTDP <=> dTTP. ATP + dTDP <=> ADP + dTTP (R02093, EC 2.7.4.6). Catalysed by nucleoside-diphosphate kinase: CDI07_05405.

Deoxyribonucleotide biosynthesis, ADP/GDP/CDP/UDP => dATP/dGTP/dCTP/dUTP (module M00053, partly present)
1. ADP => dADP. dADP + Thioredoxin disulfide + H2O <=> Thioredoxin + ADP (R02017, EC 1.17.4.1). Catalysed by ribonucleoside-diphosphate reductase alpha chain: CDI07_10010.
2. dADP => dATP. ATP + dADP <=> ADP + dATP (R01137, EC 2.7.4.6). Catalysed by nucleoside-diphosphate kinase: CDI07_05405.
3. New starting compound: GDP => dGDP. dGDP + Thioredoxin disulfide + H2O <=> GDP + Thioredoxin (R02019, EC 1.17.4.1). Catalysed by ribonucleoside-diphosphate reductase alpha chain: CDI07_10010.
4. dGDP => dGTP. ATP + dGDP <=> ADP + dGTP (R01857, EC 2.7.4.6). Catalysed by nucleoside-diphosphate kinase: CDI07_05405.
5. New starting compound: CDP => dCDP. dCDP + Thioredoxin disulfide + H2O <=> Thioredoxin + CDP (R02024, EC 1.17.4.1). Catalysed by ribonucleoside-diphosphate reductase alpha chain: CDI07_10010.
6. dCDP <=> dCTP. ATP + dCDP <=> ADP + dCTP (R02326, EC 2.7.4.6). Catalysed by nucleoside-diphosphate kinase: CDI07_05405.
7. New starting compound: UDP => dUDP. Reaction R02018 (CDI07_10010), as in step 1 of module M00938.
8. dUDP <=> dUTP. Reaction R02331 (CDI07_05405), as in step 2 of module M00938.

Further reactions
  Uracil => UMP. UMP + Diphosphate <=> Uracil + 5-Phospho-alpha-D-ribose 1-diphosphate (R00966, EC 2.4.2.9). Catalysed by uracil phosphoribosyltransferase: upp (CDI07_01550).
  UMP => Uridine. UMP + H2O <=> Uridine + Orthophosphate (R00963, EC 3.1.3.5). Catalysed by 5'/3'-nucleotidase: CDI07_03605.
  UMP => Uracil. UMP + Orthophosphate <=> Uracil + D-Ribose 1,5-bisphosphate (R10838, EC 2.4.2.57). Catalysed by AMP phosphorylase: CDI07_05995.
  Uridine <=> Uracil. Uridine + Orthophosphate <=> Uracil + alpha-D-Ribose 1-phosphate (R01876, EC 2.4.2.3). Catalysed by uridine phosphorylase: udp (CDI07_01340).
  dUMP => dUDP. ATP + dUMP <=> ADP + dUDP (R02098, EC 2.7.4.9). Catalysed by dTMP kinase: CDI07_02055.
  dUMP => Deoxyuridine. dUMP + H2O <=> Deoxyuridine + Orthophosphate (R02102, EC 3.1.3.5). Catalysed by 5'/3'-nucleotidase: CDI07_03605.
  Deoxyuridine => dUMP. ATP + Deoxyuridine <=> ADP + dUMP (R02099, EC 2.7.1.21). Catalysed by thymidine kinase: CDI07_06750.
  Deoxyuridine <=> Uracil. Deoxyuridine + Orthophosphate <=> Uracil + 2-Deoxy-D-ribose 1-phosphate (R02484, EC 2.4.2.3). Catalysed by uridine phosphorylase: udp.
  dTMP => Thymidine. dTMP + H2O <=> Thymidine + Orthophosphate (R01569, EC 3.1.3.5). Catalysed by 5'/3'-nucleotidase: CDI07_03605.
  Thymidine => dTMP. ATP + Thymidine <=> ADP + dTMP (R01567, EC 2.7.1.21). Catalysed by thymidine kinase: CDI07_06750.
  dTTP => dTMP. dTTP + H2O <=> dTMP + Diphosphate (R11323, EC 3.6.1.-). Catalysed by nucleoside triphosphate pyrophosphatase: maf (CDI07_06070).
  UTP => UMP. UTP + H2O <=> UMP + Diphosphate (R00662, EC 3.6.1.-). Catalysed by nucleoside triphosphate pyrophosphatase: maf.
  CTP => CMP. CTP + H2O <=> CMP + Diphosphate (R00515, EC 3.6.1.-). Catalysed by nucleoside triphosphate pyrophosphatase: maf.
  Cytidine => CMP. ATP + Cytidine <=> ADP + CMP (R00513, EC 2.7.1.213). Catalysed by cytidine kinase: CDI07_09240.
  CMP => Cytidine. CMP + H2O <=> Cytidine + Orthophosphate (R00511, EC 3.1.3.5). Catalysed by 5'/3'-nucleotidase: CDI07_03605.
  CMP <=> CDP. ATP + CMP <=> ADP + CDP (R00512, EC 2.7.4.25). Catalysed by CMP/dCMP kinase: CDI07_01140.
  CMP => Cytosine. CMP + Orthophosphate <=> Cytosine + D-Ribose 1,5-bisphosphate (R10837, EC 2.4.2.57). Catalysed by AMP phosphorylase: CDI07_05995.
  dCMP => dUMP. dCMP + H2O <=> dUMP + Ammonia (R01663, EC 3.5.4.12). Catalysed by dCMP deaminase: CDI07_07955.
  dCMP => Deoxycytidine. dCMP + H2O <=> Deoxycytidine + Orthophosphate (R01664, EC 3.1.3.5). Catalysed by 5'/3'-nucleotidase: CDI07_03605.
  dCMP <=> dCDP. ATP + dCMP <=> ADP + dCDP (R01665, EC 2.7.4.25). Catalysed by CMP/dCMP kinase: CDI07_01140.
  2'-Deoxy-5-hydroxymethylcytidine-5'-diphosphate => 2'-Deoxy-5-hydroxymethylcytidine-5'-triphosphate. 2'-Deoxy-5-hydroxymethylcytidine-5'-diphosphate + ATP <=> 2'-Deoxy-5-hydroxymethylcytidine-5'-triphosphate + ADP (R00139, EC 2.7.4.6). Catalysed by nucleoside-diphosphate kinase: CDI07_05405.
  dCTP => dUTP. dCTP + H2O <=> dUTP + Ammonia (R02325, EC 3.5.4.13). Catalysed by dCTP deaminase: CDI07_02105.
  3'-UMP => Uridine. 3'-UMP + H2O <=> Uridine + Orthophosphate (R01877, EC 3.1.3.6). Catalysed by 5'/3'-nucleotidase: CDI07_03605.
  3'-CMP => Cytidine. 3'-CMP + H2O <=> Cytidine + Orthophosphate (R02370, EC 3.1.3.6). Catalysed by 5'/3'-nucleotidase: CDI07_03605.

Modules complete in this genome
  Pyrimidine ribonucleotide biosynthesis, UMP => UDP/UTP,CDP/CTP (M00052)
  Pentose bisphosphate pathway (nucleoside degradation), archaea, nucleoside/NMP => 3-PGA/glycerone phosphate (M00968)
